matlab (sysbiolux/ISB705MetabolicNetworkModeling): Vitamin D metabolism
Organism: Homo sapiens
13 reactions and 2 genes.

- Oxygen + Proton + Nicotinamide Adenine Dinucleotide Phosphate - Reduced + 25-Hydroxyvitamin D2 => Water + 24R,25-Dihyoxyvitamin D2 + Nicotinamide Adenine Dinucleotide Phosphate in the mitochondrion. 24R-Vitamin D-25-Hydroxylase (D2), encoded by CYP24A1. PMID 15358094, 8266831. based on Vitamins, G.F.M. Ball,2004, Blackwell publishing, 1st ed (book) pg.196 IT
- Oxygen + 24R,25-Dihyoxyvitamin D2 + Proton + Nicotinamide Adenine Dinucleotide Phosphate - Reduced => Water + 1-Alpha,24R,25-Trihydroxyvitamin D2 + Nicotinamide Adenine Dinucleotide Phosphate in the mitochondrion. 1-Alpha-Vitamin D-24, 25-Hydroxylase (D2), no gene assigned. PMID 6974773.
- Oxygen + Proton + Nicotinamide Adenine Dinucleotide Phosphate - Reduced + Calcidiol => Water + Nicotinamide Adenine Dinucleotide Phosphate + (24R)-24,25-Dihydroxycalciol in the mitochondrion. 24R-Vitamin D-25-Hydroxylase (D3) (EC 1.14.13.126), encoded by CYP24A1. PMID 15358094, 8266831. based on Vitamins, G.F.M. Ball,2004, Blackwell publishing, 1st ed (book) pg.196 IT; RE2240M
- Oxygen + Proton + Nicotinamide Adenine Dinucleotide Phosphate - Reduced + 25-Hydroxyvitamin D2 => Water + Nicotinamide Adenine Dinucleotide Phosphate + 1-Alpha,25-Dihydroxyvitamin D2 in the mitochondrion. 1-Alpha-Vitamin D-25-Hydroxylase (D2), encoded by CYP27B1. PMID 14671156, 9333115. based on Vitamins, G.F.M. Ball,2004, Blackwell publishing, 1st ed (book) pg.196 IT
- Oxygen + Proton + Nicotinamide Adenine Dinucleotide Phosphate - Reduced + 1-Alpha,25-Dihydroxyvitamin D2 => Water + 1-Alpha,24R,25-Trihydroxyvitamin D2 + Nicotinamide Adenine Dinucleotide Phosphate in the mitochondrion. 1-Alpha, 24R, 25-Vitamin D-Hydroxylase (D2), no gene assigned. PMID 6974773.
- Oxygen + Proton + Nicotinamide Adenine Dinucleotide Phosphate - Reduced + Calcidiol => Water + Nicotinamide Adenine Dinucleotide Phosphate + Calcitriol in the mitochondrion. 1-Alpha-Vitamin D-25-Hydroxylase (D3), encoded by CYP27B1. PMID 14671156, 9333115. based on Vitamins, G.F.M. Ball,2004, Blackwell publishing, 1st ed (book) pg.196 IT
- Cholesta-5,7-Dien-3Beta-Ol <=> Previtamin D3 in the cytosol. Previtamin D3 Formation, no gene assigned. PMID 6281884. This reaction takes place in skin and needs UV 290-305. based on Vitamins, G.F.M. Ball,2004, Blackwell publishing, 1st ed (book) pg.194 IT
- Previtamin D3 <=> Tachysterol 3 in the cytosol. Tachysterol 3 Formation (EC 1.8.1.9), no gene assigned. PMID 6281884. This reaction takes place in skin and needs UV 290-305. based on Vitamins, G.F.M. Ball,2004, Blackwell publishing, 1st ed (book) pg.194 IT
- Previtamin D3 <=> Calciol in the cytosol. Vitamin D3 Formation, no gene assigned. PMID 8392061. This reaction takes place in skin and needs body temperature based on Vitamins, G.F.M. Ball,2004, Blackwell publishing, 1st ed (book) pg.194 IT
- Oxygen + Proton + Nicotinamide Adenine Dinucleotide Phosphate - Reduced + Calciol => Water + Calcidiol + Nicotinamide Adenine Dinucleotide Phosphate in the cytosol. RE1303C (EC 1.11.1.7), no gene assigned. PMID 7937829.
- Oxygen + Proton + Calcidiol + Nicotinamide Adenine Dinucleotide Phosphate - Reduced => Water + (24R)-24,25-Dihydroxycalciol + Nicotinamide Adenine Dinucleotide Phosphate in the cytosol. RE2240 (EC 1.14.13.126), no gene assigned. PMID 12466393, 12485911.
- Oxygen + Proton + Calcidiol + Nicotinamide Adenine Dinucleotide Phosphate - Reduced => Water + Nicotinamide Adenine Dinucleotide Phosphate + Calcitriol in the cytosol. 1-Alpha Hydroxylation of 25-Hydroxy Vitamin D, encoded by CYP27B1. PMID 15208365, 11158062, 19667168, 14585316. intestine has been shown to be aonther extra renal site for Vit D production. Vit D has potential to check malignancies in the caco-2 cells. 25-hydroxy D3 can also undergo oxidation to produce 1,23 di-hydroxyD3. subcellular localization is mentioned as both mitochondrial and cytosolic. 1,25-dihydroxy-vitamin D helps in maintaining normal epithemium, proliferation and growth and prevents colon cancer (PMID: 19667168, PMID: 14585316).
- Cholesta-5,7-Dien-3Beta-Ol => Calciol in the cytosol. HMR 2114 (EC 1.14.99.9), no gene assigned.